One subsystem of Model Exported from COBRA Toolbox (emilpaulitz/PCM), a genome-scale metabolic model of an organism or community that the file does not name: 15 reactions and 24 genes.

- Nicotinamide adenine dinucleotide phosphate + Arogenate => Nicotinamide adenine dinucleotide phosphate - reduced + CO2, carbon dioxide + L-Tyrosine in the chloroplast. L-arogenate:NADP+ oxidoreductase (EC 1.3.1.78), encoded by KIW84_041224.
- H+, proton + Prephenate <=> H2O, water + CO2, carbon dioxide + Phenylpyruvate in the chloroplast. prephenate hydro-lyase (decarboxylating; phenylpyruvate-forming) (EC 4.2.1.91, 4.2.1.51), encoded by KIW84_057164 or KIW84_074494 or lcl_JAMSHJ010000005.1_prot_KAI5412388.1_10181.
- Ammonia + Chorismate <=> H2O, water + Pyruvate + H+, proton + Anthranilate in the chloroplast. chorismate pyruvate-lyase (amino-accepting; anthranilate-forming) (EC 4.1.3.27), encoded by KIW84_053728 or KIW84_062978.
- Indoleglycerol phosphate <=> 2 H+, proton + Glyceraldehyde 3-phosphate + Indole in the chloroplast. (1S,2R)-1-C-(indol-3-yl)glycerol 3-phosphate D-glyceraldehyde-3-phosphate-lyase (EC 4.2.1.20, 4.1.2.8), encoded by (At3g54640 and (lcl_JAMSHJ010000005.1_prot_KAI5409407.1_7200 or lcl_JAMSHJ010000005.1_prot_KAI5409460.1_7254 or lcl_JAMSHJ010000005.1_prot_KAI5409461.1_7253)) or (At3g54640 and (lcl_JAMSHJ010000005.1_prot_KAI5409407.1_7200 or lcl_JAMSHJ010000005.1_prot_KAI5409460.1_7254 or lcl_JAMSHJ010000005.1_prot_KAI5409461.1_7253)).
- 3 H+, proton + N-(5-Phospho-D-ribosyl)anthranilate => 1-(2-Carboxyphenylamino)-1-deoxy-D-ribulose 5-phosphate in the chloroplast. N-(5-Phospho-beta-D-ribosyl)anthranilate ketol-isomerase (EC 5.3.1.24), encoded by KIW84_053777.
- 1-(2-Carboxyphenylamino)-1-deoxy-D-ribulose 5-phosphate => H2O, water + CO2, carbon dioxide + Indoleglycerol phosphate in the chloroplast. 1-(2-Carboxyphenylamino)-1-deoxy-D-ribulose-5-phosphate carboxy-lyase(cyclizing) (EC 4.1.1.48), encoded by KIW84_014981.
- Serine + Indoleglycerol phosphate => H2O, water + L-Tryptophan + 2 H+, proton + Glyceraldehyde 3-phosphate in the chloroplast. L-serine hydro-lyase [adding 1-C-(indol-3-yl)glycerol 3-phosphate; L-tryptophan and glyceraldehyde-3-phosphate-forming] (EC 4.2.1.20), encoded by (At3g54640 and (lcl_JAMSHJ010000005.1_prot_KAI5409407.1_7200 or lcl_JAMSHJ010000005.1_prot_KAI5409460.1_7254 or lcl_JAMSHJ010000005.1_prot_KAI5409461.1_7253)) or (At3g54640 and (lcl_JAMSHJ010000005.1_prot_KAI5409407.1_7200 or lcl_JAMSHJ010000005.1_prot_KAI5409460.1_7254 or lcl_JAMSHJ010000005.1_prot_KAI5409461.1_7253)).
- H+, proton + Arogenate => H2O, water + CO2, carbon dioxide + Phenylalanine in the chloroplast. AGN dehydratase (EC 4.2.1.91), encoded by KIW84_057164 or KIW84_074494 or lcl_JAMSHJ010000005.1_prot_KAI5412388.1_10181. KEGG R00691.
- alpha-Ketoglutarate, 2-Oxoglutarate + Phenylalanine <=> Glutamate + Phenylpyruvate in the chloroplast. L-Phenylalanine:2-oxoglutarate aminotransferase (EC 2.6.1.1, 2.6.1.9), encoded by KIW84_060753 or KIW84_071423 or lcl_JAMSHJ010000006.1_prot_KAI5393753.1_1106 or lcl_JAMSHJ010000006.1_prot_KAI5393754.1_1107.
- H+, proton + Arogenate => H2O, water + CO2, carbon dioxide + Phenylalanine in the chloroplast. L-arogenate hydro-lyase (decarboxylating; L-phenylalanine-forming) (EC 4.2.1.51, 4.2.1.91), encoded by KIW84_057164 or KIW84_074494 or lcl_JAMSHJ010000005.1_prot_KAI5412388.1_10181. Evidence and GPR from Uniprot or BRENDA
- Serine + Indole => H2O, water + L-Tryptophan in the chloroplast. L-serine hydro-lyase (adding indole; L-tryptophan-forming) (EC 4.2.1.20), encoded by (At3g54640 and (lcl_JAMSHJ010000005.1_prot_KAI5409407.1_7200 or lcl_JAMSHJ010000005.1_prot_KAI5409460.1_7254 or lcl_JAMSHJ010000005.1_prot_KAI5409461.1_7253)) or (At3g54640 and (lcl_JAMSHJ010000005.1_prot_KAI5409407.1_7200 or lcl_JAMSHJ010000005.1_prot_KAI5409460.1_7254 or lcl_JAMSHJ010000005.1_prot_KAI5409461.1_7253)).
- Diphosphate, Pyrophosphate + N-(5-Phospho-D-ribosyl)anthranilate <=> Anthranilate + 5-Phosphoribosyl 1-pyrophosphate in the chloroplast. N-(5-Phospho-D-ribosyl)anthranilate:pyrophosphate phosphoribosyl-transferase (EC 2.4.2.18), encoded by KIW84_053385.
- Glutamine + Chorismate => Pyruvate + Glutamate + H+, proton + Anthranilate in the chloroplast. Chorismate pyruvate-lyase (amino-accepting) (EC 4.1.3.27), encoded by (At1g24807 and At2g29690 and At3g55870 and At5g57890) or (lcl_JAMSHJ010000006.1_prot_KAI5396980.1_4333 and At2g29690 and At3g55870 and At5g57890) or (At1g25220 and At2g29690 and At3g55870 and At5g57890) or (At1g24807 and At2g29690 and At5g05730 and At5g57890) or (lcl_JAMSHJ010000006.1_prot_KAI5396980.1_4333 and At2g29690 and At5g05730 and At5g57890) or (At1g25220 and At2g29690 and At5g05730 and At5g57890). GPR curated from Uniprot stating that this enzyme is aheterotetramer, and a phylogenetic tree from an MSA of allgenes from KEGG associated to this reaction to find out whichof the genes not manually curated in Uniprot is an isoform ofwhich manually curated subunit.
- Chorismate <=> Prephenate in the chloroplast. Chorismate pyruvatemutase (EC 5.4.99.5), no gene assigned.
- Oxaloacetate + Arogenate <=> Aspartate + Prephenate in the chloroplast. L-arogenate:2-oxoglutarate aminotransferase (EC 2.6.1.57, 2.6.1.78), encoded by KIW84_071423. Imported from aragem model, gpr from Uniprot

Subsystem: Phenylalanine, tyrosine and tryptophan biosynthesis